Folate metabolism in Klebsiella pneumoniae NTUH K2044
Subsystem of AGORA2 Klebsiella pneumoniae NTUH K2044, a genome-scale metabolic model of Klebsiella pneumoniae NTUH K2044, version 2.01. It holds 29 reactions and 42 genes.
Reactions are grouped by the subsystem they have in other AGORA2 strains.

1. 4-amino-4-deoxychorismate synthase, EC 2.6.1.85
   chorismate + L-glutamine => 4-amino-4-deoxychorismate + L-glutamate  (cytoplasm)
   Genes: 484021.4.3021_22.peg or 484021.4.4451_21.peg

2. 4-aminobenzoate synthase, EC 4.1.3.38
   4-amino-4-deoxychorismate => 4-Aminobenzoate + H+ + Pyruvate  (cytoplasm)
   Genes: 484021.4.1831.peg

3. dihydropteroate synthase, EC 2.5.1.15
   2-Amino-4-hydroxy-6-hydroxymethyl-7,8-dihydropteridine + 4-Aminobenzoate => Dihydropteroate + H2O  (cytoplasm)
   Genes: WP_002918371.1 or KP1_RS22830 or WP_012737722.1

4. dihydrofolate synthase, EC 6.3.2.12
   ATP + Dihydropteroate + L-glutamate => ADP + 7,8-Dihydrofolate + H+ + phosphate  (cytoplasm)
   Genes: 484021.4.3448_11_19.peg

5. dihydrofolate reductase, EC 1.5.1.3
   7,8-Dihydrofolate + NADP+ <=> Folate + NADPH  (cytoplasm)
   Genes: KP1_RS11835 or WP_002888320.1 or WP_014907932.1 or KP1_RS04135

6. Dihydrofolate Reductase, EC 1.5.1.3
   7,8-Dihydrofolate + H+ + NADPH <=> NADP+ + 5,6,7,8-Tetrahydrofolate  (cytoplasm)
   Genes: 484021.4.744_12.peg

7. 5-Formyltetrahydrofolate:L-glutamate N-formiminotransferase
   5-formyltetrahydrofolate(2-) + L-glutamate <=> H+ + N-Formyl-L-glutamate + 5,6,7,8-Tetrahydrofolate  (cytoplasm)
   Genes: WP_004150007.1 or KP1_RS23345

8. TetrahydrofolateL-glutamate gamma-ligase (ADP-forming), EC 6.3.2.17
   ATP + L-glutamate + 5,6,7,8-Tetrahydrofolate => ADP + H+ + phosphate + Tetrahydrofolyl-[Glu](2)  (cytoplasm)
   Genes: 484021.4.3448_11_19.peg

9. Glutamate formiminotransferase (EC 2.1.2.5) @ Glutamate formyltransferase
   5-Formiminotetrahydrofolate + L-glutamate <=> N-Formimidoyl-L-glutamate + H+ + 5,6,7,8-Tetrahydrofolate  (cytoplasm)
   Genes: WP_004150007.1 or KP1_RS23345

10. Glycine Cleavage System, EC 2.1.2.10
   Glycine + NAD+ + 5,6,7,8-Tetrahydrofolate => CO2 + 5,10-Methylenetetrahydrofolate + NADH + Ammonium  (cytoplasm)
   Genes: WP_014907392.1 or WP_014906950.1 or WP_004145656.1 or KP1_RS18995

11. methylenetetrahydrofolate reductase NADPH2, EC 1.5.1.20
   5-Methyltetrahydrofolate + NADP+ <=> 2 H+ + 5,10-Methylenetetrahydrofolate + NADPH  (cytoplasm)
   Genes: KP1_RS00480 or WP_004203682.1

12. Methylenetetrahydrofolate Dehydrogenase (NADP), EC 1.5.1.5
   5,10-Methylenetetrahydrofolate + NADP+ <=> 5,10-Methenyltetrahydrofolate + NADPH  (cytoplasm)
   Genes: KP1_RS06565 and KP1_RS06565

13. aminomethyltransferase
   5-formyltetrahydrofolate(2-) + H+ <=> H2O + 5,10-Methenyltetrahydrofolate  (cytoplasm)
   Genes: KP1_RS18995 or WP_004145656.1

14. Methenyltetrahydrofolate Cyclohydrolase, EC 3.5.4.9
   H2O + 5,10-Methenyltetrahydrofolate <=> 10-Formyltetrahydrofolate + H+  (cytoplasm)
   Genes: KP1_RS06565 and KP1_RS06565

15. Folylpolyglutamate Synthetase (10Fthf), EC 6.3.2.17
   10-Formyltetrahydrofolate + ATP + 4 L-glutamate => 10-formyltetrahydrofolate-[Glu](5) + ADP + 3 H2O + H+ + phosphate  (cytoplasm)
   Genes: KP1_RS18360 and KP1_RS18360

16. formyltetrahydrofolate deformylase, EC 3.5.1.10
   10-Formyltetrahydrofolate + H2O => Formate + H+ + 5,6,7,8-Tetrahydrofolate  (cytoplasm)
   Genes: KP1_RS15480 or WP_004151854.1

17. rxn03005
   N2-Formyl-N1-(5-phospho-D-ribosyl)glycinamide + 2 H+ + 5,6,7,8-Tetrahydrofolate <=> N1-(5-Phospho-D-ribosyl)glycinamide + H2O + 5,10-Methenyltetrahydrofolate  (cytoplasm)
   Genes: KP1_RS18995 or WP_004145656.1

18. dihydropteroate synthase, EC 2.5.1.15
   2-Amino-4-hydroxy-6-hydroxymethyl-7,8-dihydropteridine diphosphate + 4-Aminobenzoate => Dihydropteroate + Diphosphate  (cytoplasm)
   Genes: 484021.4.4293.peg

19. alkaline phosphatase (Dihydroneopterin), EC 3.1.3.1
   7,8-dihydroneopterin 3-triphosphate(4-) + 3 H2O => Dihydroneopterin + 2 H+ + 3 phosphate  (cytoplasm)
   Genes: WP_002902516.1 or KP1_RS05640 or WP_004147286.1 or WP_004143402.1 or WP_004143408.1

20. dihydroneopterin aldolase, EC 4.1.2.25
   Dihydroneopterin => 2-Amino-4-hydroxy-6-hydroxymethyl-7,8-dihydropteridine + glycolaldehyde  (cytoplasm)
   Genes: 484021.4.4165_7.peg

21. 2-amino-4-hydroxy-6-hydroxymethyldihydropteridine diphosphokinase, EC 2.7.6.3
   2-Amino-4-hydroxy-6-hydroxymethyl-7,8-dihydropteridine + ATP => 2-Amino-4-hydroxy-6-hydroxymethyl-7,8-dihydropteridine diphosphate + AMP + H+  (cytoplasm)
   Genes: 484021.4.844.peg

22. Meso-diaminopimelate D-dehydrogenase, EC 1.4.1.16
   meso-2,6-Diaminoheptanedioate + H2O + NADP+ <=> H+ + L-2-Amino-6-oxopimelate + NADPH + Ammonium  (cytoplasm)
   Genes: 484021.4.3968.peg

23. Dihydroneopterin triphosphate pyrophosphatase, EC 3.6.1.-
   7,8-dihydroneopterin 3-triphosphate(4-) + H2O => Dihydroneopterin monophosphate + H+ + Diphosphate  (cytoplasm)

24. Dihydroneopterin monophosphate dephosphorylase, EC 3.6.1.-
   Dihydroneopterin monophosphate + H2O => Dihydroneopterin + phosphate  (cytoplasm)

25. 5-Formethyltetrahydrofolate Cyclo-Ligase, EC 6.3.3.2
   5-formyltetrahydrofolate(2-) + ATP => ADP + 5,10-Methenyltetrahydrofolate + phosphate  (cytoplasm)
   Genes: KP1_RS21620 or WP_014906942.1 or WP_015874828.1 or WP_004179976.1 or KP1_RS13380

26. GTP 7, 8-8, 9-Dihydrolase, EC 3.5.4.16
   GTP + H2O => Formamidopyrimidine nucleoside triphosphate  (cytoplasm)
   Genes: KP1_RS17770 or KP1_RS26095 or WP_014907201.1 or KP1_RS17585

27. Formamidopyrimidine Nucleoside Triphosphate 7, 8-8, 9-Dihydrolase, EC 3.5.4.16
   Formamidopyrimidine nucleoside triphosphate + H2O => 2,5-Diaminopyrimidine nucleoside triphosphate + Formate + H+  (cytoplasm)
   Genes: KP1_RS17770 or KP1_RS26095 or WP_014907201.1 or KP1_RS17585

28. GTP 7, 8-8, 9-Dihydrolase, EC 3.5.4.16
   2,5-Diaminopyrimidine nucleoside triphosphate => 2,5-Diamino-6-(5-triphosphoryl-3,4-trihydroxy-2-oxopentyl)- amino-4-oxopyrimidine  (cytoplasm)
   Genes: KP1_RS17770 or KP1_RS26095 or KP1_RS17585 or WP_014907201.1

29. 2-Amino-4-Hydroxy-6- (Erythro-1, 2, 3-Trihydroxypropyl) Dihydropteridine Triphosphate 7, 8-8, 9-Dihydrolase, EC 3.5.4.16
   7,8-dihydroneopterin 3-triphosphate(4-) + H2O => 2,5-Diamino-6-(5-triphosphoryl-3,4-trihydroxy-2-oxopentyl)- amino-4-oxopyrimidine  (cytoplasm)
   Genes: KP1_RS17770 or KP1_RS26095 or KP1_RS17585 or WP_014907201.1

Genes: WP_004150007.1, KP1_RS23345, 484021.4.1831.peg, 484021.4.3021_22.peg, 484021.4.4451_21.peg, WP_002902516.1, KP1_RS05640, WP_004147286.1, WP_004143402.1, WP_004143408.1, 484021.4.3968.peg, KP1_RS11835, WP_002888320.1, WP_014907932.1, KP1_RS04135, 484021.4.744_12.peg, 484021.4.3448_11_19.peg, 484021.4.4165_7.peg, WP_002918371.1, KP1_RS22830, WP_012737722.1, 484021.4.4293.peg, KP1_RS18995, WP_004145656.1, KP1_RS18360, KP1_RS21620, WP_014906942.1, WP_015874828.1, WP_004179976.1, KP1_RS13380, KP1_RS15480, WP_004151854.1, WP_014907392.1, WP_014906950.1, 484021.4.844.peg, KP1_RS00480, WP_004203682.1, KP1_RS06565, KP1_RS17770, KP1_RS26095, WP_014907201.1, KP1_RS17585